One subsystem of 1951596.0 (lanl/friendlyNets), a genome-scale metabolic model of Clostridiales bacterium UBA643: 11 reactions and 2 genes.
The model file names no subsystems; reactions are grouped by the subsystem or pathway that their identifiers have in BiGG, VMH, KEGG or MetaCyc, so a group may be only a fragment of its pathway.

1. L-Tyrosine:2-oxoglutarate aminotransferase, EC 2.6.1.1, 2.6.1.5, 2.6.1.57
   2-Oxoglutarate + L-Tyrosine <-> L-Glutamate + p-hydroxyphenylpyruvate  (cytosol)
   Genes: NLM07826.1 or NLM07423.1 or NLM07423.1 or NLM07423.1

2. chorismate pyruvate-lyase (4-hydroxybenzoate-forming), EC 4.1.3.40
   Chorismate -> 4-Hydroxybenzoate + Pyruvate  (cytosol)

3. all-trans-octaprenyl-diphosphate:4-hydroxybenzoate 3-octaprenyltransferase, EC 2.5.1.-, 2.5.1.39
   4-Hydroxybenzoate + Farnesylfarnesylgeraniol -> 3-Octaprenyl-4-hydroxybenzoate + PPi + H+  (cytosol)

4. Chorismate hydroxymutase, EC 5.4.4.2, 5.4.99.6
   Chorismate -> Isochorismate  (cytosol)

5. 2-succinyl-5-enolpyruvyl-6-hydroxy-3-cyclohexene-1-carboxylate synthase, EC 2.2.1.9
   2-Oxoglutarate + H+ + Isochorismate -> CO2 + 2-Succinyl-5-enolpyruvyl-6-hydroxy-3-cyclohexene-1-carboxylate  (cytosol)

6. 2-succinyl-6-hydroxy-2,4-cyclohexadiene-1-carboxylate synthase, EC 4.2.99.20
   2-Succinyl-5-enolpyruvyl-6-hydroxy-3-cyclohexene-1-carboxylate -> SHCHC + Pyruvate  (cytosol)

7. (1R,6R)-6-hydroxy-2-succinylcyclohexa-2,4-diene-1-carboxylate hydrolyase (2-succinylbenzoate-forming), EC 4.2.1.113
   SHCHC -> H2O + Succinylbenzoate  (cytosol)

8. O-Succinylbenzoate:CoA ligase (AMP-forming), EC 6.2.1.26
   Succinylbenzoate + ATP + CoA -> PPi + AMP + H+ + Succinylbenzoyl-CoA  (cytosol)

9. rxn03396, EC 1.14.13.-
   2-Octaprenyl-6-methoxyphenol + NADPH + O2 -> H2O + NADP + H+ + 2-Octaprenyl-6-methoxy-1,4-benzoquinone  (cytosol)

10. rxn03397_c0, EC 2.1.1.201
   2-Octaprenyl-6-methoxy-1,4-benzoquinone + S-Adenosyl-L-methionine -> 2-Octaprenyl-3-methyl-6-methoxy-1,4-benzoquinone + S-Adenosyl-homocysteine + H+  (cytosol)

11. 2-Octaprenyl-3-methyl-6-methoxy-1,4-benzoquinone ,NADPH2:oxygen oxidoreductase, EC 1.14.13.-
   NADPH + O2 + H+ + 2-Octaprenyl-3-methyl-6-methoxy-1,4-benzoquinone -> 2-Octaprenyl-3-methyl-5-hydroxy-6-methoxy-1,4-benzoquinone + H2O + NADP  (cytosol)

Subsystem: Ubiquinone and other terpenoid-quinone biosynthesis